One subsystem of Lactobacillus plantarum strain Nizo1838 (Tjmoutinho/Lactobacillus), a genome-scale metabolic model of Lactiplantibacillus plantarum: 3 reactions and 5 genes.
The model file names no subsystems; reactions are grouped by the subsystem or pathway that their identifiers have in BiGG, VMH, KEGG or MetaCyc, so a group may be only a fragment of its pathway.

reaction | equation | compartment | EC | gene rule | PMID
ATP:D-fructose-6-phosphate 1-phosphotransferase | ATP + D-fructose-6-phosphate ⇌ ADP + H+ + D-fructose-1,6-bisphosphate | cytosol | 2.7.1.11 | 1590_._228_._peg_._416 or (1590_._228_._peg_._2276 or 1590_._228_._peg_._2375) | -
D-Fructose-1,6-bisphosphate 1-phosphohydrolase | H2O + D-fructose-1,6-bisphosphate → Phosphate + D-fructose-6-phosphate | cytosol | 3.1.3.11 | 1590_._228_._peg_._691 | -
D-fructose-1,6-bisphosphate D-glyceraldehyde-3-phosphate-lyase (glycerone-phosphate-forming) | D-fructose-1,6-bisphosphate ⇌ Glycerone-phosphate + Glyceraldehyde3-phosphate | cytosol | 4.1.2.13 | 1590_._228_._peg_._1499 | -

Subsystem: Methane metabolism